A KEGG organism pathway
Organism: Flavobacterium psychrophilum V3-5 (Prokaryotes > Bacteria > Bacteroidota > Flavobacterium)
Projected from a reference pathway through KEGG orthologs, so not all of it need apply to this organism.

[Reaction sequence 1 (genes listed for only part of it)]
(1) GTP => 2,5-Diamino-6-(5-phospho-D-ribosylamino)pyrimidin-4(3H)-one. GTP + 4 H2O <=> Formate + 2,5-Diamino-6-(5-phospho-D-ribosylamino)pyrimidin-4(3H)-one + 2 Orthophosphate (R00425, EC 3.5.4.25). Catalysed by 3,4-dihydroxy 2-butanone 4-phosphate synthase / GTP cyclohydrolase II: IA03_07665.
(2) 2,5-Diamino-6-(5-phospho-D-ribosylamino)pyrimidin-4(3H)-one => 5-Amino-6-(5'-phosphoribosylamino)uracil. 2,5-Diamino-6-(5-phospho-D-ribosylamino)pyrimidin-4(3H)-one + H2O <=> 5-Amino-6-(5'-phosphoribosylamino)uracil + Ammonia (R03459, EC 3.5.4.26). Catalysed by diaminohydroxyphosphoribosylaminopyrimidine deaminase / 5-amino-6-(5-phosphoribosylamino)uracil reductase: IA03_09960.
(3) 5-Amino-6-(5'-phosphoribosylamino)uracil => 5-Amino-6-(5'-phospho-D-ribitylamino)uracil. 5-Amino-6-(5'-phospho-D-ribitylamino)uracil + NADP+ <=> 5-Amino-6-(5'-phosphoribosylamino)uracil + NADPH + H+ (R03458, EC 1.1.1.193). Catalysed by diaminohydroxyphosphoribosylaminopyrimidine deaminase / 5-amino-6-(5-phosphoribosylamino)uracil reductase: IA03_09960.
(4) 5-Amino-6-(5'-phospho-D-ribitylamino)uracil => 5-Amino-6-(1-D-ribitylamino)uracil. Reaction R07280. No gene is listed for this step.
(5) New starting compound: D-Ribulose 5-phosphate => L-3,4-Dihydroxybutan-2-one 4-phosphate. D-Ribulose 5-phosphate <=> L-3,4-Dihydroxybutan-2-one 4-phosphate + Formate (R07281, EC 4.1.99.12). Catalysed by 3,4-dihydroxy 2-butanone 4-phosphate synthase / GTP cyclohydrolase II: IA03_07665.
(6) 5-Amino-6-(1-D-ribitylamino)uracil + L-3,4-Dihydroxybutan-2-one 4-phosphate => 6,7-Dimethyl-8-(D-ribityl)lumazine. 5-Amino-6-(1-D-ribitylamino)uracil + L-3,4-Dihydroxybutan-2-one 4-phosphate <=> 6,7-Dimethyl-8-(D-ribityl)lumazine + 2 H2O + Orthophosphate (R04457, EC 2.5.1.78). Catalysed by 6,7-dimethyl-8-ribityllumazine synthase: IA03_09840.
(7) 6,7-Dimethyl-8-(D-ribityl)lumazine => Riboflavin. 2 6,7-Dimethyl-8-(D-ribityl)lumazine <=> Riboflavin + 5-Amino-6-(1-D-ribitylamino)uracil (R00066, EC 2.5.1.9). Catalysed by riboflavin synthase: IA03_11820.
(8) Riboflavin => FMN. ATP + Riboflavin <=> ADP + FMN (R00549, EC 2.7.1.26). Catalysed by riboflavin kinase / FMN adenylyltransferase: IA03_01070.
(9) FMN => FAD. ATP + FMN <=> Diphosphate + FAD (R00161, EC 2.7.7.2). Catalysed by riboflavin kinase / FMN adenylyltransferase: IA03_01070.

This pathway is Riboflavin metabolism - Flavobacterium psychrophilum V3-5.
KEGG pathway fpv00740
Class: Metabolism > Metabolism of cofactors and vitamins
